Exchange and demand reactions in Homo sapiens
Subsystem of mcadre_results (LewisLabUCSD/iCHO3K), a genome-scale metabolic model of Homo sapiens. It holds 342 reactions.

Boundary reactions, nucleus, leaves the system: 13-cis-oxo-retinoic acid; 13-cis-retinoate; dATP; dCTP; dGTP; dTTP; 4 hydroxy retinoic acid; 4-oxo-retonoic acid.

Boundary reactions, lysosome, leaves the system: protein-linked asparagine residue (N-glycosylation site).

Boundary reactions, cytosol, leaves the system: alpha-Tocopherol; alpha-Tocotrienol; beta-tocopherol; 2-keto-3-deoxy-D-glycero-D-galactononic acid; Melanin; Spermine; gamma-Tocopherol.

Boundary reactions, mitochondrion, leaves the system: dATP; dCTP; dGTP; dTTP.

Boundary reactions, endoplasmic reticulum, leaves the system: Ethanolamine phosphate.

Boundary reactions, extracellular space, both ways: 10-formyltetrahydrofolate-[Glu](5); 10-formyltetrahydrofolate-[Glu](6); 10-formyltetrahydrofolate-[Glu](7); 10-Formyltetrahydrofolate; fatty acid 11-cis-retinol; 13-cis-retinoyl glucuronide; 1 acyl phosphoglycerol; 1-Methylnicotinamide; 24R,25-Dihyoxyvitamin D2; 24R,25-Dihydroxyvitamin D3; 2,4 dihydroxy nitrophenol; 25-Hydroxyvitamin D2; 25-Hydroxyvitamin D3; 2-Hydroxybutyrate; 2-Methylcitrate; 3,4-Dihydroxyphenylethyleneglycol; 3,4-Dihydroxy-L-phenylalanine; 3',5'-Cyclic GMP; D-3-Amino-isobutanoate; L-3-Amino-isobutanoate; 3-Methylimidazoleacetic acid; 4-Aminobutanoate; 4 hydroxy debrisoquine; 4-Hydroxyphenylacetate; 4 hydroxy tolbutamide; 4-Nitrophenol; 4-Nitrophenyl sulfate; 4-Pyridoxate; 5alpha-Dihydrotestosterone; 5alpha-Dihydrotestosterone glucuronide; 5alpha-Dihydrotestosterone sulfate; pentaglutamyl folate (DHF); 5-Formyltetrahydrofolate; 5 hydroxy omeprazole; 5-Hydroxy-L-tryptophan; 5-Methyltetrahydrofolate; pentaglutamyl folate (THF); haxglutamyl folate (DHF); hexaglutamyl folate (THF); heptaglutamyl folate (DHF); heptaglutamyl folate (THF); fatty acid 9-cis-retinol; clupanodonic acid; L-Cystine; R total 2 position; R total 3 position; R total; Tyr-194 of apo-glycogenin protein (primer for glycogen synthesis); L-Arabinitol; Acetate; Acetoacetate; Acetaldehyde; Acetone; N-Acetyl-D-glucosamine; Acetylcholine; Adenine; Adenosine; ADP; ADPribose 2'-phosphate; ADPribose; adrenic acid; Adrenaline; aflatoxin B1; 1-alkyl 2-lysoglycerol 3-phosphocholine; 2-Oxoglutarate; beta-Alanine; D-Alanine; L-Alanine; AMP; Antipyrene c; alpha-Pinene-oxide; (+)-alpha-Pinene; L-Arabinose; Arachidic acid; arachidonic acid; L-Arginine; L-Ascorbate; L-Asparagine; L-Aspartate; ATP; alpha-Tocopherol; alpha-Tocotrienol; (R)-3-Hydroxybutanoate; Bilirubin beta-diglucuronide; Bilirubin monoglucuronide; Bilirubin; Biocytin; Biotin; Butyrate (n-C4:0); beta-tocopherol; cAMP; beta-Carotene; (E)-carveol; Cys-Gly; Choline; Cholesterol; chitin; Citrate; CMP; CO2; Carbon monoxide; Coumarin; 2H-1-Benzopyran-2-one; Creatine; Ceramide 1-phosphate; cervonic acid, C22:6 n-3; Cytosine; Hydrogen cyanide; L-Cysteine; Cytidine; Deoxyadenosine; diacylglycerol (homo sapiens); docosa-4,7,10,13,16-pentaenoic acid (n-6); Deoxycytidine; Debrisoquine c; Chenodeoxyglycocholate; Deoxyguanosine; Dehydroascorbate; 7,8-Dihydrofolate; Deoxyinosine; dihomo-gamma-linolenic acid (n-6); demethylated antipyrine; Dopamine; Dopamine 3-O-sulfate; Deoxyribose; Deoxyuridine; 8,9 epxoy aflatoxin B1; Ebastine c; hydroxylated ebastine; eicosatetranoic acid; elaidic acid; estradiol glucuronide; estrone glucuronide; Estrone 3-sulfate; Ethanol; Fe2+; Fe3+; Folate; Formate; D-Fructose; L-Fucose; D-Galactose; D-Glucosamine; glycocholate; glycochenodeoxycholate; GDP; D-Glucose; L-Glutamine; L-Glutamate; 5-L-Glutamyl-L-alanine; Glycine.

Boundary reactions, extracellular space, both ways: Glycine betaine; Glycerol; (S)-Glycerate; glycogen, structure 2 (glycogenin-1,6-{7[1,4-Glc], 4[1,4-Glc]}); glycogen, structure 4 (glycogenin-1,6-{2[1,4-Glc], [1,4-Glc]}); glycogen, structure 5 (glycogenin-2[1,4-Glc]); GMP; Guanosine; Oxidized glutathione; Reduced glutathione; GTP; Guanine; Hydrogen peroxide; H2O; H+; hyaluronan; hyaluronan biosynthesis, precursor 1; Bicarbonate; hydroxy coumarin; Hexadecanoate (n-C16:0); Hexadecenoate (n-C16:1); 4,17 dihydroxy estradiol; hexacosanoate (n-C26:0); L-Histidine; Histamine; heptadecanoate; hydroxylated taxol; Hypoxanthine; Iodide; IDP; L-Isoleucine; IMP; myo-Inositol; Inosine; keratan sulfate I; keratan sulfate I, degradation product 1; D-Lactate; L-Lactate; Lactose; L-Leucine; Leukotriene C4; lignoceric acid; Limonene; linoelaidic acid (all trans C18:2); linoleic acid (all cis C18:2) n-6; alpha-Linolenic acid, C18:3, n-3; gamma-linolenic acid; lysophosphatidylcholine (homo sapiens); L-Lysine; monoacylglycerol 2 (homo sapiens); Maltose; Maltotriose; D-Mannose; Methanol; Metanephrine; 3-mercaptolactate-cysteine disulfide; L-Methionine; Methylglyoxal; N-Acetyl-beta-D-glucosaminyl-1,2-alpha-D-mannosyl-1,3-(N-acetyl-beta-D-glucosaminyl-1,2-alpha-D-mannosyl-1,6)-(N-acetyl-beta-D-glucosaminyl-1,4)-beta-D-mannosyl-1,4-N-acetyl-beta-D-glucosaminyl-R; Nicotinate; Nicotinamide adenine dinucleotide; Nicotinamide adenine dinucleotide phosphate; Nicotinamide; Ammonium; Nitric oxide; Naphthalene; Norepinephrine; Sulfate derivative of norepinephrine; nervonic acid; O2; Superoxide anion; octadecanoate (n-C18:0); octadecenoate (n-C18:1); octanoate (n-C8:0); Omeprazole c; naphthalene epoxide; Ornithine; Oxalate; 1-alkyl 2-acteylglycerol 3-phosphocholine (homo sapiens); Phosphatidylcholine (homo sapiens); phosphatidylethanolamine (homo sapiens); Perillyl alcohol; phosphatidylglycerol (homo sapiens); L-Phenylalanine; alpha-N-Phenylacetyl-L-glutamine; Phosphate; (R)-Pantothenate; Propionate (n-C3:0); L-Proline; Prostaglandin D2; Prostaglandin E2; Prostaglandin F2alpha; phosphatidylserine (homo sapiens); pentadecanoate; Pyridoxamine; Pyridoxal; Pyridoxine; Pyruvate; fatty acid retinol; 9-cis-retinol; Retinol; cis-11-retinol; Retinoate; retinoyl glucuronide; Retinyl palminate; Retinyl palminate; D-Ribose; PA6; de-Fuc form of PA6; Sarcosine; L-Serine; L-sulfolactate; Sulfate; sphingosylphosphorylcholine (homo sapiens); Sphinganine 1-phosphate; Sphingosine 1-phosphate; Serotonin; starch, structure 1 (1,6-{7[1,4-Glc], 4[1,4-Glc]}); starch, structure 2 (1,6-{2[1,4-Glc], [1,4-Glc]}); stearidonic acid C18:4, n-3; Succinate; Sucrose; triacylglycerol (homo sapiens); D-Tagatose; Taurine; paclitaxel; taurocholic acid; Thiocyanate; taurochenodeoxycholate; tetracosahexaenoic acid, n-3; tetracosapentaenoic acid, n-3; tetracosapentaenoic acid, n-6; tetracosatetraenoic acid n-6; 5,6,7,8-Tetrahydrofolate; Thiamin; Thiamin monophosphate; Thiamin triphosphate; L-Threonine; Thymine; Thymidine; L-Thyroxine; timnodonic acid C20:5, n-3; Tolbutamide c; Trehalose; Triiodothyronine; Triiodothyronine sulfate; L-Tryptophan; Thiosulfate; tetradecanoate (n-C14:0); Thromboxane A2.

Boundary reactions, extracellular space, both ways: Tyramine O-sulfate; L-Tyrosine; UDP; UMP; Uracil; Urate; Urea; Uridine; UTP; vaccenic acid; L-Valine; Vitamin D3; omega hydroxy hexadecanoate (n-C16:0); omega hydroxy tetradecanoate (n-C14:0); cholesterol ester (from FULLR2); cholesterol ester; 7-alpha,24(S)-Dihydroxycholesterol; 7-alpha,25-Dihydroxycholesterol; 7-alpha,27-Dihydroxycholesterol; Xylitol; gamma-Tocopherol.